One subsystem of Slophii42_110 (maureencarey/paradigm), a genome-scale metabolic model of an organism or community that the file does not name: 4 reactions and 1 gene.
The model file names no subsystems; reactions are grouped by the subsystem or pathway that their identifiers have in BiGG, VMH, KEGG or MetaCyc, so a group may be only a fragment of its pathway.

- Acetate + ATP + CoA → Acetyl-CoA + AMP + Diphosphate in the cytosol. Acetyl-CoA synthetase (EC 6.2.1.1), encoded by SLOPH_99-t26_1-p1.
- ATP [cytosol] + H2O [cytosol] + Sodium [cytosol] → ADP [cytosol] + H+ [cytosol] + Sodium [extracellular space] + Phosphate [cytosol]. Sodium transport out via ABC system (EC 3.6.3.7, 3.6.3.15), no gene assigned.
- Acetate + CoA + H+ → Acetyl-CoA + H2O in the cytosol. Acetyl-CoA hydrolase (EC 3.1.2.1), no gene assigned.
- D-Lactate + NAD+ → H+ + NADH + Pyruvate in the cytosol. D-lactate dehydrogenase (EC 1.1.1.28), no gene assigned.

Subsystem: Pyruvate metabolism